Glycolysis/gluconeogenesis in Leyella stercorea DSM 18206
Subsystem of Prevotella_stercorea_DSM_18206 (opencobra/cobratoolbox), a genome-scale metabolic model of Leyella stercorea DSM 18206. It holds 20 reactions and 16 genes.

1. Enolase, EC 4.2.1.11
   D-Glycerate 2-phosphate ⇌ H2O + Phosphoenolpyruvate  (cytosol)
   Genes: g.23116.CDS.1334

2. Pyruvate Kinase, EC 2.7.1.40
   ADP + H+ + Phosphoenolpyruvate → ATP + pyruvate  (cytosol)
   Genes: g.23116.CDS.518

3. Pyruvate,phosphate dikinase., EC 2.7.9.1
   ATP + phosphate + pyruvate → AMP + H+ + Phosphoenolpyruvate + Diphosphate  (cytosol)
   Genes: g.23116.CDS.1200

4. aldose 1-epimerase (glucose), reversible
   beta D-glucose ⇌ D-glucose  (cytosol)
   Genes: g.23116.CDS.1868

5. Hexokinase (D-Glucose:ATP), EC 2.7.1.1, 2.7.1.2
   ATP + D-glucose → ADP + D-Glucose 6-phosphate + H+  (cytosol)
   Genes: g.23116.CDS.2247

6. alpha-D-Glucose 6-phosphate ketol-isomerase, EC 5.1.3.15, 5.3.1.9
   D-Glucose 6-phosphate ⇌ beta-D-glucose 6-phosphate  (cytosol)
   Genes: g.23116.CDS.712

7. beta-D-Glucose 6-phosphate ketol-isomerase, EC 5.3.1.9
   beta-D-glucose 6-phosphate ⇌ D-Fructose 6-phosphate  (cytosol)
   Genes: g.23116.CDS.712

8. Phosphofructokinase, EC 2.7.1.11
   ATP + D-Fructose 6-phosphate → ADP + D-Fructose 1,6-bisphosphate + H+  (cytosol)
   Genes: g.23116.CDS.1679

9. Fructose-Bisphosphate Aldolase, EC 4.1.2.13
   D-Fructose 1,6-bisphosphate ⇌ Dihydroxyacetone phosphate + Glyceraldehyde 3-phosphate  (cytosol)
   Genes: g.23116.CDS.2434

10. Triose-Phosphate Isomerase, EC 5.3.1.1
   Dihydroxyacetone phosphate ⇌ Glyceraldehyde 3-phosphate  (cytosol)
   Genes: g.23116.CDS.1815

11. Glyceraldehyde-3-Phosphate Dehydrogenase, EC 1.2.1.12, 1.2.1.59
   Glyceraldehyde 3-phosphate + NAD+ + phosphate ⇌ 3-Phospho-D-glyceroyl phosphate + H+ + NADH  (cytosol)
   Genes: g.23116.CDS.1771

12. Phosphoglycerate Kinase, EC 2.7.2.3
   3-Phospho-D-glycerate + ATP ⇌ 3-Phospho-D-glyceroyl phosphate + ADP  (cytosol)
   Genes: g.23116.CDS.563

13. Fructose-Bisphosphatase, EC 3.1.3.11
   D-Fructose 1,6-bisphosphate + H2O → D-Fructose 6-phosphate + phosphate  (cytosol)
   Genes: g.23116.CDS.1673

14. Glucose-6-Phosphate Isomerase, EC 5.3.1.9
   D-Glucose 6-phosphate ⇌ D-Fructose 6-phosphate  (cytosol)
   Genes: g.23116.CDS.712

15. phosphoglucomutase
   beta D-Glucose 1-phosphate ⇌ beta-D-glucose 6-phosphate  (cytosol)
   Genes: g.23116.CDS.396

16. Phosphoglucomutase, EC 5.4.2.2, 5.4.2.5, 5.4.2.8
   D-Glucose 1-phosphate ⇌ D-Glucose 6-phosphate  (cytosol)
   Genes: g.23116.CDS.899

17. ATPD-glucose 6-phosphotransferase
   ATP + beta D-glucose → ADP + beta-D-glucose 6-phosphate + H+  (cytosol)
   Genes: g.23116.CDS.2247

18. pyruvate dehydrogenase (dihydrolipoamide dehydrogenase)
   dihydrolipoamide + NAD+ → H+ + lipoamide + NADH  (cytosol)
   Genes: g.23116.CDS.2318

19. Phosphofructokinase, EC 2.7.1.11, 2.7.1.144, 2.7.1.56
   ATP + D-Tagatose 6-phosphate → ADP + H+ + D-Tagatose 1,6-biphosphate  (cytosol)
   Genes: g.23116.CDS.1679

20. Phosphoglycerate Mutase, EC 5.4.2.1, 5.4.2.11, 5.4.2.12
   D-Glycerate 2-phosphate ⇌ 3-Phospho-D-glycerate  (cytosol)
   Genes: g.23116.CDS.238

Genes: g.23116.CDS.1334, g.23116.CDS.2434, g.23116.CDS.1673, g.23116.CDS.712, g.23116.CDS.1868, g.23116.CDS.1771, g.23116.CDS.2247, g.23116.CDS.2318, g.23116.CDS.1679, g.23116.CDS.563, g.23116.CDS.238, g.23116.CDS.899, g.23116.CDS.396, g.23116.CDS.1200, g.23116.CDS.518, g.23116.CDS.1815